Pathway: Biosynthesis of secondary metabolites - Kangiella aquimarina (part 1 of 2)
KEGG pathway kam01110
Organism: Kangiella aquimarina (Prokaryotes > Bacteria > other Gammaproteobacteria > Kangiella)
Genes are placed on KEGG's reference pathway by orthology. The organism may not use every step.
Only part of this genome's gene assignments is listed here.
Class: Pathway map

[Heme biosynthesis, plants and bacteria, glutamate => heme (module M00121, complete in this genome)]
1. L-Glutamate <=> L-Glutamyl-tRNA(Glu). tRNA(Glu) + L-Glutamate + ATP <=> L-Glutamyl-tRNA(Glu) + Diphosphate + AMP (R05578, EC 6.1.1.17). Catalysed by glutamyl-tRNA synthetase: gltX (SR900_07355).
2. L-Glutamyl-tRNA(Glu) <=> (S)-4-Amino-5-oxopentanoate. L-Glutamyl-tRNA(Glu) + NADPH + H+ <=> (S)-4-Amino-5-oxopentanoate + tRNA(Glu) + NADP+ (R04109, EC 1.2.1.70). Catalysed by glutamyl-tRNA reductase: hemA (SR900_11480).
3. (S)-4-Amino-5-oxopentanoate <=> 5-Aminolevulinate. 5-Aminolevulinate <=> (S)-4-Amino-5-oxopentanoate (R02272, EC 5.4.3.8). Catalysed by glutamate-1-semialdehyde 2,1-aminomutase: hemL (SR900_00135).
4. 5-Aminolevulinate <=> Porphobilinogen. 2 5-Aminolevulinate <=> Porphobilinogen + 2 H2O (R00036, EC 4.2.1.24). Catalysed by porphobilinogen synthase: hemB (SR900_01995).
5. Porphobilinogen <=> Hydroxymethylbilane. 4 Porphobilinogen + H2O <=> Hydroxymethylbilane + 4 Ammonia (R00084, EC 2.5.1.61). Catalysed by hydroxymethylbilane synthase: hemC (SR900_01255).
6. Hydroxymethylbilane <=> Uroporphyrinogen III. Hydroxymethylbilane <=> Uroporphyrinogen III + H2O (R03165, EC 4.2.1.75). Catalysed by uroporphyrinogen-III synthase: SR900_01260.
7. Uroporphyrinogen III <=> Coproporphyrinogen III. Uroporphyrinogen III <=> Coproporphyrinogen III + 4 CO2 (R03197, EC 4.1.1.37). Catalysed by uroporphyrinogen decarboxylase: hemE (SR900_03765).
8. Coproporphyrinogen III <=> Protoporphyrinogen IX. Coproporphyrinogen III + Oxygen <=> Protoporphyrinogen IX + 2 CO2 + 2 H2O (R03220, EC 1.3.3.3). Catalysed by coproporphyrinogen III oxidase: hemF (SR900_01990). Alternatively: Coproporphyrinogen III + 2 S-Adenosyl-L-methionine <=> Protoporphyrinogen IX + 2 CO2 + 2 L-Methionine + 2 5'-Deoxyadenosine (R06895, EC 1.3.98.3). Catalysed by oxygen-independent coproporphyrinogen III oxidase: hemN (SR900_11880).
9. Protoporphyrinogen IX => Protoporphyrin. Reaction R03222 or R09489 or R12605.
10. Protoporphyrin <=> Heme. Protoporphyrin + Fe2+ <=> Heme + 2 H+ (R00310, EC 4.98.1.1). Catalysed by protoporphyrin/coproporphyrin ferrochelatase: hemH (SR900_09350).

[Riboflavin biosynthesis, plants and bacteria, GTP => riboflavin/FMN/FAD (module M00125, complete in this genome)]
1. GTP <=> 2,5-Diamino-6-(5-phospho-D-ribosylamino)pyrimidin-4(3H)-one. GTP + 4 H2O <=> Formate + 2,5-Diamino-6-(5-phospho-D-ribosylamino)pyrimidin-4(3H)-one + 2 Orthophosphate (R00425, EC 3.5.4.25). Catalysed by GTP cyclohydrolase II: ribA (SR900_00265); 3,4-dihydroxy 2-butanone 4-phosphate synthase / GTP cyclohydrolase II: ribBA (SR900_12225).
2. 2,5-Diamino-6-(5-phospho-D-ribosylamino)pyrimidin-4(3H)-one <=> 5-Amino-6-(5'-phosphoribosylamino)uracil. 2,5-Diamino-6-(5-phospho-D-ribosylamino)pyrimidin-4(3H)-one + H2O <=> 5-Amino-6-(5'-phosphoribosylamino)uracil + Ammonia (R03459, EC 3.5.4.26). Catalysed by diaminohydroxyphosphoribosylaminopyrimidine deaminase / 5-amino-6-(5-phosphoribosylamino)uracil reductase: ribD (SR900_12235).
3. 5-Amino-6-(5'-phosphoribosylamino)uracil <=> 5-Amino-6-(5'-phospho-D-ribitylamino)uracil. 5-Amino-6-(5'-phospho-D-ribitylamino)uracil + NADP+ <=> 5-Amino-6-(5'-phosphoribosylamino)uracil + NADPH + H+ (R03458, EC 1.1.1.193). Catalysed by diaminohydroxyphosphoribosylaminopyrimidine deaminase / 5-amino-6-(5-phosphoribosylamino)uracil reductase: ribD.
4. 5-Amino-6-(5'-phospho-D-ribitylamino)uracil <=> 5-Amino-6-(1-D-ribitylamino)uracil. 5-Amino-6-(5'-phospho-D-ribitylamino)uracil + H2O <=> 5-Amino-6-(1-D-ribitylamino)uracil + Orthophosphate (R07280, EC 3.1.3.104). Catalysed by FMN hydrolase / 5-amino-6-(5-phospho-D-ribitylamino)uracil phosphatase: SR900_01210.
5. New starting compound: D-Ribulose 5-phosphate <=> L-3,4-Dihydroxybutan-2-one 4-phosphate. D-Ribulose 5-phosphate <=> L-3,4-Dihydroxybutan-2-one 4-phosphate + Formate (R07281, EC 4.1.99.12). Catalysed by 3,4-dihydroxy 2-butanone 4-phosphate synthase / GTP cyclohydrolase II: ribBA.
6. 5-Amino-6-(1-D-ribitylamino)uracil + L-3,4-Dihydroxybutan-2-one 4-phosphate <=> 6,7-Dimethyl-8-(D-ribityl)lumazine. 5-Amino-6-(1-D-ribitylamino)uracil + L-3,4-Dihydroxybutan-2-one 4-phosphate <=> 6,7-Dimethyl-8-(D-ribityl)lumazine + 2 H2O + Orthophosphate (R04457, EC 2.5.1.78). Catalysed by 6,7-dimethyl-8-ribityllumazine synthase: ribH (SR900_12215).
7. 6,7-Dimethyl-8-(D-ribityl)lumazine <=> Riboflavin. 2 6,7-Dimethyl-8-(D-ribityl)lumazine <=> Riboflavin + 5-Amino-6-(1-D-ribitylamino)uracil (R00066, EC 2.5.1.9). Catalysed by riboflavin synthase: SR900_12230.
8. Riboflavin <=> FMN. ATP + Riboflavin <=> ADP + FMN (R00549, EC 2.7.1.26). Catalysed by riboflavin kinase / FMN adenylyltransferase: ribF (SR900_09770).
9. FMN <=> FAD. ATP + FMN <=> Diphosphate + FAD (R00161, EC 2.7.7.2). Catalysed by riboflavin kinase / FMN adenylyltransferase: ribF.

[Ubiquinone biosynthesis, prokaryotes, chorismate (+ polyprenyl-PP) => ubiquinol (module M00117, complete in this genome)]
1. Chorismate <=> 4-Hydroxybenzoate. 4-Hydroxybenzoate + Pyruvate <=> Chorismate (R01302, EC 4.1.3.40). Catalysed by chorismate lyase: SR900_01370.
2. 4-Hydroxybenzoate + all-trans-Polyprenyl diphosphate <=> 4-Hydroxy-3-polyprenylbenzoate. all-trans-Polyprenyl diphosphate + 4-Hydroxybenzoate <=> 4-Hydroxy-3-polyprenylbenzoate + Diphosphate (R05000, EC 2.5.1.39). Catalysed by 4-hydroxybenzoate polyprenyltransferase: ubiA (SR900_01365).
3. 4-Hydroxy-3-polyprenylbenzoate <=> 2-Polyprenylphenol. 2-Polyprenylphenol + CO2 <=> 4-Hydroxy-3-polyprenylbenzoate (R04985, EC 4.1.1.98). Catalysed by 4-hydroxy-3-polyprenylbenzoate decarboxylase: ubiD (SR900_02055); flavin prenyltransferase: SR900_11610.
4. 2-Polyprenylphenol <=> 2-Polyprenyl-6-hydroxyphenol. 2-Polyprenylphenol + NADPH + H+ + Oxygen <=> 2-Polyprenyl-6-hydroxyphenol + NADP+ + H2O (R08768, EC 1.14.13.240). Catalysed by 2-polyprenylphenol 6-hydroxylase: SR900_02635.
5. 2-Polyprenyl-6-hydroxyphenol <=> 2-Polyprenyl-6-methoxyphenol. 2-Polyprenyl-6-hydroxyphenol + S-Adenosyl-L-methionine <=> 2-Polyprenyl-6-methoxyphenol + S-Adenosyl-L-homocysteine (R08769, EC 2.1.1.222). Catalysed by 2-polyprenyl-6-hydroxyphenyl methylase / 3-demethylubiquinone-9 3-methyltransferase: ubiG (SR900_10220).
6. 2-Polyprenyl-6-methoxyphenol <=> 2-Methoxy-6-all-trans-polyprenyl-1,4-benzoquinol. 2-Polyprenyl-6-methoxyphenol + Oxygen <=> 2-Methoxy-6-all-trans-polyprenyl-1,4-benzoquinol + H2O (R12658, EC 1.14.13.-). Catalysed by 2-octaprenyl-6-methoxyphenol hydroxylase: ubiH (SR900_02620).
7. 2-Methoxy-6-all-trans-polyprenyl-1,4-benzoquinol <=> 5-Methoxy-2-methyl-3-(all-trans-polyprenyl)benzene-1,4-diol. S-Adenosyl-L-methionine + 2-Methoxy-6-all-trans-polyprenyl-1,4-benzoquinol <=> S-Adenosyl-L-homocysteine + 5-Methoxy-2-methyl-3-(all-trans-polyprenyl)benzene-1,4-diol (R09737, EC 2.1.1.201). Catalysed by demethylmenaquinone methyltransferase / 2-methoxy-6-polyprenyl-1,4-benzoquinol methylase: ubiE (SR900_03655).
8. 5-Methoxy-2-methyl-3-(all-trans-polyprenyl)benzene-1,4-diol <=> 3-Demethylubiquinol. 5-Methoxy-2-methyl-3-(all-trans-polyprenyl)benzene-1,4-diol + Reduced acceptor + Oxygen <=> 3-Demethylubiquinol + Acceptor + H2O (R12067, EC 1.14.99.60). Catalysed by 3-demethoxyubiquinol 3-hydroxylase: coq7 (SR900_00865).
9. 3-Demethylubiquinol <=> Ubiquinol. S-Adenosyl-L-methionine + 3-Demethylubiquinol <=> S-Adenosyl-L-homocysteine + Ubiquinol (R12657, EC 2.1.1.64). Catalysed by 2-polyprenyl-6-hydroxyphenyl methylase / 3-demethylubiquinone-9 3-methyltransferase: ubiG.

[Siroheme biosynthesis, glutamyl-tRNA => siroheme (module M00846, complete in this genome)]
1. L-Glutamyl-tRNA(Glu) <=> (S)-4-Amino-5-oxopentanoate. Reaction R04109 (hemA), as in step 2 of module M00121.
2. (S)-4-Amino-5-oxopentanoate <=> 5-Aminolevulinate. Reaction R02272 (hemL), as in step 3 of module M00121.
3. 5-Aminolevulinate <=> Porphobilinogen. Reaction R00036 (hemB), as in step 4 of module M00121.
4. Porphobilinogen <=> Hydroxymethylbilane. Reaction R00084 (hemC), as in step 5 of module M00121.
5. Hydroxymethylbilane <=> Uroporphyrinogen III. Reaction R03165 (SR900_01260), as in step 6 of module M00121.
6. Uroporphyrinogen III <=> Precorrin 2. 2 S-Adenosyl-L-methionine + Uroporphyrinogen III <=> 2 S-Adenosyl-L-homocysteine + Precorrin 2 (R03194, EC 2.1.1.107). Catalysed by uroporphyrin-III C-methyltransferase / precorrin-2 dehydrogenase / sirohydrochlorin ferrochelatase: cysG (SR900_10985); uroporphyrin-III C-methyltransferase: SR900_01265.
7. Precorrin 2 <=> Sirohydrochlorin. Precorrin 2 + NAD+ <=> Sirohydrochlorin + NADH + H+ (R03947, EC 1.3.1.76). Catalysed by uroporphyrin-III C-methyltransferase / precorrin-2 dehydrogenase / sirohydrochlorin ferrochelatase: cysG.
8. Sirohydrochlorin <=> Siroheme. Siroheme + 2 H+ <=> Fe2+ + Sirohydrochlorin (R02864, EC 4.99.1.4). Catalysed by uroporphyrin-III C-methyltransferase / precorrin-2 dehydrogenase / sirohydrochlorin ferrochelatase: cysG.

[Shikimate pathway, phosphoenolpyruvate + erythrose-4P => chorismate (module M00022, complete in this genome)]
1. Phosphoenolpyruvate + D-Erythrose 4-phosphate <=> 2-Dehydro-3-deoxy-D-arabino-heptonate 7-phosphate. Phosphoenolpyruvate + D-Erythrose 4-phosphate + H2O <=> 2-Dehydro-3-deoxy-D-arabino-heptonate 7-phosphate + Orthophosphate (R01826, EC 2.5.1.54). Catalysed by 3-deoxy-7-phosphoheptulonate synthase: SR900_04305, SR900_06805; 3-deoxy-7-phosphoheptulonate synthase: aroF (SR900_09685).
2. 2-Dehydro-3-deoxy-D-arabino-heptonate 7-phosphate <=> 3-Dehydroquinate. 2-Dehydro-3-deoxy-D-arabino-heptonate 7-phosphate <=> 3-Dehydroquinate + Orthophosphate (R03083, EC 4.2.3.4). Catalysed by 3-dehydroquinate synthase: aroB (SR900_03755).
3. 3-Dehydroquinate <=> 3-Dehydroshikimate. 3-Dehydroquinate <=> 3-Dehydroshikimate + H2O (R03084, EC 4.2.1.10). Catalysed by 3-dehydroquinate dehydratase II: aroQ (SR900_00785).
4. 3-Dehydroshikimate <=> Shikimate. Shikimate + NADP+ <=> 3-Dehydroshikimate + NADPH + H+ (R02413, EC 1.1.1.25). Catalysed by shikimate dehydrogenase: aroE (SR900_01290).
5. Shikimate <=> Shikimate 3-phosphate. ATP + Shikimate <=> ADP + Shikimate 3-phosphate (R02412, EC 2.7.1.71). Catalysed by shikimate kinase: aroK (SR900_03750).
6. Shikimate 3-phosphate <=> 5-O-(1-Carboxyvinyl)-3-phosphoshikimate. Phosphoenolpyruvate + Shikimate 3-phosphate <=> Orthophosphate + 5-O-(1-Carboxyvinyl)-3-phosphoshikimate (R03460, EC 2.5.1.19). Catalysed by 3-phosphoshikimate 1-carboxyvinyltransferase: aroA (SR900_09645).
7. 5-O-(1-Carboxyvinyl)-3-phosphoshikimate <=> Chorismate. 5-O-(1-Carboxyvinyl)-3-phosphoshikimate <=> Chorismate + Orthophosphate (R01714, EC 4.2.3.5). Catalysed by chorismate synthase: aroC (SR900_09640).

[Tryptophan biosynthesis, chorismate => tryptophan (module M00023, complete in this genome)]
1. Chorismate <=> Anthranilate. Chorismate + Ammonia <=> Anthranilate + Pyruvate + H2O (R00985, EC 4.1.3.27). Catalysed by anthranilate synthase component I: SR900_09680; anthranilate synthase component II: SR900_09675. Alternatively: Chorismate + L-Glutamine <=> Anthranilate + Pyruvate + L-Glutamate (R00986, EC 4.1.3.27). Catalysed by anthranilate synthase component I: SR900_09680; anthranilate synthase component II: SR900_09675.
2. Anthranilate <=> N-(5-Phospho-D-ribosyl)anthranilate. N-(5-Phospho-D-ribosyl)anthranilate + Diphosphate <=> Anthranilate + 5-Phospho-alpha-D-ribose 1-diphosphate (R01073, EC 2.4.2.18). Catalysed by anthranilate phosphoribosyltransferase: trpD (SR900_09670).
3. N-(5-Phospho-D-ribosyl)anthranilate <=> 1-(2-Carboxyphenylamino)-1-deoxy-D-ribulose 5-phosphate (R03509, EC 5.3.1.24). Catalysed by indole-3-glycerol phosphate synthase / phosphoribosylanthranilate isomerase: trpCF (SR900_09665).
4. 1-(2-Carboxyphenylamino)-1-deoxy-D-ribulose 5-phosphate <=> Indoleglycerol phosphate. 1-(2-Carboxyphenylamino)-1-deoxy-D-ribulose 5-phosphate <=> Indoleglycerol phosphate + CO2 + H2O (R03508, EC 4.1.1.48). Catalysed by indole-3-glycerol phosphate synthase / phosphoribosylanthranilate isomerase: trpCF.
5. Indoleglycerol phosphate <=> L-Tryptophan. L-Serine + Indoleglycerol phosphate <=> L-Tryptophan + D-Glyceraldehyde 3-phosphate + H2O (R02722, EC 4.2.1.20). Catalysed by tryptophan synthase alpha chain: trpA (SR900_09655); tryptophan synthase beta chain: trpB (SR900_09660).

[Leucine biosynthesis, 2-oxoisovalerate => 2-oxoisocaproate (module M00432, complete in this genome)]
1. 3-Methyl-2-oxobutanoic acid + Acetyl-CoA <=> alpha-Isopropylmalate. alpha-Isopropylmalate + CoA <=> Acetyl-CoA + 3-Methyl-2-oxobutanoic acid + H2O (R01213, EC 2.3.3.13). Catalysed by 2-isopropylmalate synthase: SR900_10630.
2. alpha-Isopropylmalate <=> (2R,3S)-3-Isopropylmalate. alpha-Isopropylmalate <=> 2-Isopropylmaleate + H2O (R03968, EC 4.2.1.33). Catalysed by 3-isopropylmalate/(R)-2-methylmalate dehydratase large subunit: leuC (SR900_06475); 3-isopropylmalate/(R)-2-methylmalate dehydratase small subunit: leuD (SR900_06480). Then: (2R,3S)-3-Isopropylmalate <=> 2-Isopropylmaleate + H2O (R04001, EC 4.2.1.33). Catalysed by 3-isopropylmalate/(R)-2-methylmalate dehydratase large subunit: leuC; 3-isopropylmalate/(R)-2-methylmalate dehydratase small subunit: leuD.
3. (2R,3S)-3-Isopropylmalate => 4-Methyl-2-oxopentanoate. (2R,3S)-3-Isopropylmalate + NAD+ <=> (2S)-2-Isopropyl-3-oxosuccinate + NADH + H+ (R04426, EC 1.1.1.85). Catalysed by 3-isopropylmalate dehydrogenase: leuB (SR900_06490). Then: 4-Methyl-2-oxopentanoate + CO2 <=> (2S)-2-Isopropyl-3-oxosuccinate (R01652). Non-enzymatic.

[Cysteine biosynthesis, serine => cysteine (module M00021, complete in this genome)]
1. L-Serine <=> O-Acetyl-L-serine. L-Serine + Acetyl-CoA <=> O-Acetyl-L-serine + CoA (R00586, EC 2.3.1.30). Catalysed by serine O-acetyltransferase: cysE (SR900_07170).
2. O-Acetyl-L-serine + Hydrogen sulfide <=> L-Cysteine. O-Acetyl-L-serine + Hydrogen sulfide <=> L-Cysteine + Acetate (R00897, EC 2.5.1.47). Catalysed by cysteine synthase: SR900_01470, cysK (SR900_09525).

[C5 isoprenoid biosynthesis, non-mevalonate pathway (module M00096, partly present)]
1. D-Glyceraldehyde 3-phosphate + Pyruvate <=> 1-Deoxy-D-xylulose 5-phosphate. Pyruvate + D-Glyceraldehyde 3-phosphate <=> 1-Deoxy-D-xylulose 5-phosphate + CO2 (R05636, EC 2.2.1.7). Catalysed by 1-deoxy-D-xylulose-5-phosphate synthase: dxs (SR900_12195).
2. 1-Deoxy-D-xylulose 5-phosphate <=> 2-C-Methyl-D-erythritol 4-phosphate. 2-C-Methyl-D-erythritol 4-phosphate + NADP+ <=> 1-Deoxy-D-xylulose 5-phosphate + NADPH + H+ (R05688, EC 1.1.1.267). Catalysed by 1-deoxy-D-xylulose-5-phosphate reductoisomerase: ispC (SR900_05340).
3. 2-C-Methyl-D-erythritol 4-phosphate <=> 4-(Cytidine 5'-diphospho)-2-C-methyl-D-erythritol. 2-C-Methyl-D-erythritol 4-phosphate + CTP <=> 4-(Cytidine 5'-diphospho)-2-C-methyl-D-erythritol + Diphosphate (R05633, EC 2.7.7.60). Catalysed by 2-C-methyl-D-erythritol 4-phosphate cytidylyltransferase: ispD (SR900_10380).
4. 4-(Cytidine 5'-diphospho)-2-C-methyl-D-erythritol <=> 2-Phospho-4-(cytidine 5'-diphospho)-2-C-methyl-D-erythritol. 4-(Cytidine 5'-diphospho)-2-C-methyl-D-erythritol + ATP <=> 2-Phospho-4-(cytidine 5'-diphospho)-2-C-methyl-D-erythritol + ADP (R05634, EC 2.7.1.148). Catalysed by 4-diphosphocytidyl-2-C-methyl-D-erythritol kinase: ispE (SR900_11495).
5. 2-Phospho-4-(cytidine 5'-diphospho)-2-C-methyl-D-erythritol <=> 2-C-Methyl-D-erythritol 2,4-cyclodiphosphate. 2-Phospho-4-(cytidine 5'-diphospho)-2-C-methyl-D-erythritol <=> 2-C-Methyl-D-erythritol 2,4-cyclodiphosphate + CMP (R05637, EC 4.6.1.12). Catalysed by 2-C-methyl-D-erythritol 2,4-cyclodiphosphate synthase: ispF (SR900_10340).
6. 2-C-Methyl-D-erythritol 2,4-cyclodiphosphate <=> 1-Hydroxy-2-methyl-2-butenyl 4-diphosphate. 2-C-Methyl-D-erythritol 2,4-cyclodiphosphate + 2 Reduced ferredoxin <=> 1-Hydroxy-2-methyl-2-butenyl 4-diphosphate + H2O + 2 Oxidized ferredoxin (R08689, EC 1.17.7.1). Catalysed by (E)-4-hydroxy-3-methylbut-2-enyl-diphosphate synthase: ispG (SR900_05660). Alternatively: 1-Hydroxy-2-methyl-2-butenyl 4-diphosphate + H2O + Oxidized flavodoxin <=> 2-C-Methyl-D-erythritol 2,4-cyclodiphosphate + Reduced flavodoxin (R10859, EC 1.17.7.3). Catalysed by (E)-4-hydroxy-3-methylbut-2-enyl-diphosphate synthase: ispG.
7. 1-Hydroxy-2-methyl-2-butenyl 4-diphosphate <=> Isopentenyl diphosphate. 1-Hydroxy-2-methyl-2-butenyl 4-diphosphate + 2 Reduced ferredoxin + 2 H+ <=> Isopentenyl diphosphate + 2 Oxidized ferredoxin + H2O (R05884, EC 1.17.7.4). Catalysed by 4-hydroxy-3-methylbut-2-en-1-yl diphosphate reductase: ispH (SR900_09750).
8. Isopentenyl diphosphate <=> Dimethylallyl diphosphate. Reaction R01123.

[Ubiquinone biosynthesis, O2-independent, prokaryotes, chorismate (+ polyprenyl-PP) => ubiquinol (module M00989, partly present)]
1. Chorismate <=> 4-Hydroxybenzoate. Reaction R01302 (SR900_01370), as in step 1 of module M00117.
2. 4-Hydroxybenzoate + all-trans-Polyprenyl diphosphate <=> 4-Hydroxy-3-polyprenylbenzoate. Reaction R05000 (ubiA), as in step 2 of module M00117.
3. 4-Hydroxy-3-polyprenylbenzoate <=> 2-Polyprenylphenol. Reaction R04985 (ubiD, SR900_11610), as in step 3 of module M00117.
4. 2-Polyprenylphenol <=> 2-Polyprenyl-6-hydroxyphenol. 2-Polyprenylphenol + Prephenate + Acceptor <=> 2-Polyprenyl-6-hydroxyphenol + Phenylpyruvate + CO2 + Reduced acceptor (R13439, EC 1.97.1.15). Catalysed by 2-(all-trans-polyprenyl)phenol 6-hydroxylase (prephenate) UbiU: SR900_09935; 2-(all-trans-polyprenyl)phenol 6-hydroxylase (prephenate) UbiV: SR900_09940.
5. 2-Polyprenyl-6-hydroxyphenol <=> 2-Polyprenyl-6-methoxyphenol. Reaction R08769 (ubiG), as in step 5 of module M00117.
6. 2-Polyprenyl-6-methoxyphenol <=> 2-Methoxy-6-all-trans-polyprenyl-1,4-benzoquinol. 2-Polyprenyl-6-methoxyphenol + Prephenate + Acceptor <=> 2-Methoxy-6-all-trans-polyprenyl-1,4-benzoquinol + Phenylpyruvate + CO2 + Reduced acceptor (R13440, EC 1.97.1.15). Catalysed by 2-(all-trans-polyprenyl)phenol 6-hydroxylase (prephenate) UbiU: SR900_09935; 2-(all-trans-polyprenyl)phenol 6-hydroxylase (prephenate) UbiV: SR900_09940.
7. 2-Methoxy-6-all-trans-polyprenyl-1,4-benzoquinol <=> 5-Methoxy-2-methyl-3-(all-trans-polyprenyl)benzene-1,4-diol. Reaction R09737 (ubiE), as in step 7 of module M00117.
8. 5-Methoxy-2-methyl-3-(all-trans-polyprenyl)benzene-1,4-diol <=> 3-Demethylubiquinol. 5-Methoxy-2-methyl-3-(all-trans-polyprenyl)benzene-1,4-diol + Prephenate + Acceptor <=> 3-Demethylubiquinol + Phenylpyruvate + CO2 + Reduced acceptor (R13441, EC 1.97.1.15). Catalysed by 2-(all-trans-polyprenyl)phenol 6-hydroxylase (prephenate) UbiU: SR900_09935; 2-(all-trans-polyprenyl)phenol 6-hydroxylase (prephenate) UbiV: SR900_09940.
9. 3-Demethylubiquinol <=> Ubiquinol. Reaction R12657 (ubiG), as in step 9 of module M00117.

[Lysine biosynthesis, DAP aminotransferase pathway, aspartate => lysine (module M00527, partly present)]
1. L-Aspartate <=> 4-Phospho-L-aspartate. ATP + L-Aspartate <=> ADP + 4-Phospho-L-aspartate (R00480, EC 2.7.2.4). Catalysed by aspartate kinase: SR900_04185; bifunctional aspartokinase / homoserine dehydrogenase 2: metL (SR900_09505); bifunctional diaminopimelate decarboxylase / aspartate kinase: SR900_05705.
2. 4-Phospho-L-aspartate <=> L-Aspartate 4-semialdehyde. L-Aspartate 4-semialdehyde + Orthophosphate + NADP+ <=> 4-Phospho-L-aspartate + NADPH + H+ (R02291, EC 1.2.1.11). Catalysed by aspartate-semialdehyde dehydrogenase: SR900_07290.
3. L-Aspartate 4-semialdehyde <=> (2S,4S)-4-Hydroxy-2,3,4,5-tetrahydrodipicolinate. L-Aspartate 4-semialdehyde + Pyruvate <=> (2S,4S)-4-Hydroxy-2,3,4,5-tetrahydrodipicolinate + H2O (R10147, EC 4.3.3.7). Catalysed by 4-hydroxy-tetrahydrodipicolinate synthase: dapA (SR900_09585).
4. (2S,4S)-4-Hydroxy-2,3,4,5-tetrahydrodipicolinate <=> 2,3,4,5-Tetrahydrodipicolinate. 2,3,4,5-Tetrahydrodipicolinate + NAD+ + H2O <=> (2S,4S)-4-Hydroxy-2,3,4,5-tetrahydrodipicolinate + NADH + H+ (R04198, EC 1.17.1.8). Catalysed by 4-hydroxy-tetrahydrodipicolinate reductase: dapB (SR900_03010). Alternatively: 2,3,4,5-Tetrahydrodipicolinate + NADP+ + H2O <=> (2S,4S)-4-Hydroxy-2,3,4,5-tetrahydrodipicolinate + NADPH + H+ (R04199, EC 1.17.1.8). Catalysed by 4-hydroxy-tetrahydrodipicolinate reductase: dapB.
5. 2,3,4,5-Tetrahydrodipicolinate <=> LL-2,6-Diaminoheptanedioate. Reaction R07613.
6. LL-2,6-Diaminoheptanedioate <=> meso-2,6-Diaminoheptanedioate (R02735, EC 5.1.1.7). Catalysed by diaminopimelate epimerase: dapF (SR900_01225).
7. meso-2,6-Diaminoheptanedioate <=> L-Lysine. meso-2,6-Diaminoheptanedioate <=> L-Lysine + CO2 (R00451, EC 4.1.1.20). Catalysed by diaminopimelate decarboxylase: SR900_01355; bifunctional diaminopimelate decarboxylase / aspartate kinase: SR900_05705.

[Histidine biosynthesis, PRPP => histidine (module M00026, partly present)]
1. 5-Phospho-alpha-D-ribose 1-diphosphate <=> 1-(5-Phospho-D-ribosyl)-ATP. 1-(5-Phospho-D-ribosyl)-ATP + Diphosphate <=> ATP + 5-Phospho-alpha-D-ribose 1-diphosphate (R01071, EC 2.4.2.17). Catalysed by ATP phosphoribosyltransferase: hisG (SR900_10375).
2. 1-(5-Phospho-D-ribosyl)-ATP <=> Phosphoribosyl-AMP. Reaction R04035.
3. Phosphoribosyl-AMP <=> 5-(5-Phospho-D-ribosylaminoformimino)-1-(5-phosphoribosyl)-imidazole-4-carboxamide. Reaction R04037.
4. 5-(5-Phospho-D-ribosylaminoformimino)-1-(5-phosphoribosyl)-imidazole-4-carboxamide <=> N-(5'-Phospho-D-1'-ribulosylformimino)-5-amino-1-(5''-phospho-D-ribosyl)-4-imidazolecarboxamide (R04640, EC 5.3.1.16). Catalysed by phosphoribosylformimino-5-aminoimidazole carboxamide ribotide isomerase: hisI (SR900_10350).
5. N-(5'-Phospho-D-1'-ribulosylformimino)-5-amino-1-(5''-phospho-D-ribosyl)-4-imidazolecarboxamide <=> D-erythro-1-(Imidazol-4-yl)glycerol 3-phosphate. N-(5'-Phospho-D-1'-ribulosylformimino)-5-amino-1-(5''-phospho-D-ribosyl)-4-imidazolecarboxamide + L-Glutamine <=> D-erythro-1-(Imidazol-4-yl)glycerol 3-phosphate + 1-(5'-Phosphoribosyl)-5-amino-4-imidazolecarboxamide + L-Glutamate (R04558, EC 4.3.2.10). Catalysed by imidazole glycerol-phosphate synthase subunit HisF: hisF (SR900_10355); imidazole glycerol-phosphate synthase subunit HisH: hisH (SR900_10360).
6. D-erythro-1-(Imidazol-4-yl)glycerol 3-phosphate <=> 3-(Imidazol-4-yl)-2-oxopropyl phosphate. D-erythro-1-(Imidazol-4-yl)glycerol 3-phosphate <=> 3-(Imidazol-4-yl)-2-oxopropyl phosphate + H2O (R03457, EC 4.2.1.19). Catalysed by imidazoleglycerol-phosphate dehydratase: hisB (SR900_10365).
7. 3-(Imidazol-4-yl)-2-oxopropyl phosphate <=> L-Histidinol phosphate. L-Histidinol phosphate + 2-Oxoglutarate <=> 3-(Imidazol-4-yl)-2-oxopropyl phosphate + L-Glutamate (R03243, EC 2.6.1.9). Catalysed by histidinol-phosphate aminotransferase: hisC (SR900_10190), SR900_10370.
8. L-Histidinol phosphate <=> L-Histidinol. Reaction R03013.
9. L-Histidinol <=> L-Histidinal. L-Histidinol + NAD+ <=> L-Histidinal + NADH + H+ (R03012, EC 1.1.1.23). Catalysed by histidinol dehydrogenase: hisD (SR900_10345).
10. L-Histidinal <=> L-Histidine. L-Histidinal + H2O + NAD+ <=> L-Histidine + NADH + H+ (R01163, EC 1.1.1.23). Catalysed by histidinol dehydrogenase: hisD.

[Glyoxylate cycle (module M00012, partly present)]
1. Acetyl-CoA + Oxaloacetate <=> Citrate. Citrate + CoA <=> Acetyl-CoA + H2O + Oxaloacetate (R00351, EC 2.3.3.1, 2.3.3.5). Catalysed by citrate synthase: gltA (SR900_06980); 2-methylcitrate synthase: prpC (SR900_06600).
2. Citrate <=> cis-Aconitate. Citrate <=> cis-Aconitate + H2O (R01325, EC 4.2.1.3). Catalysed by aconitate hydratase: acnA (SR900_03930); aconitate hydratase 2 / 2-methylisocitrate dehydratase: acnB (SR900_09305).
3. cis-Aconitate <=> Isocitrate. Isocitrate <=> cis-Aconitate + H2O (R01900, EC 4.2.1.3). Catalysed by aconitate hydratase: acnA; aconitate hydratase 2 / 2-methylisocitrate dehydratase: acnB.
4. Isocitrate <=> Glyoxylate. Reaction R00479.
5. Acetyl-CoA + Glyoxylate => (S)-Malate. Reaction R00472 or R00473 then R10612.
6. (S)-Malate <=> Oxaloacetate. (S)-Malate + NAD+ <=> Oxaloacetate + NADH + H+ (R00342, EC 1.1.1.37). Catalysed by malate dehydrogenase: SR900_02765.

[Threonine biosynthesis, aspartate => homoserine => threonine (module M00018, partly present)]
1. L-Aspartate <=> 4-Phospho-L-aspartate. Reaction R00480 (SR900_04185, metL, SR900_05705), as in step 1 of module M00527.
2. 4-Phospho-L-aspartate <=> L-Aspartate 4-semialdehyde. Reaction R02291 (SR900_07290), as in step 2 of module M00527.
3. L-Aspartate 4-semialdehyde <=> L-Homoserine. L-Homoserine + NAD+ <=> L-Aspartate 4-semialdehyde + NADH + H+ (R01773, EC 1.1.1.3). Catalysed by bifunctional aspartokinase / homoserine dehydrogenase 2: metL. Alternatively: L-Homoserine + NADP+ <=> L-Aspartate 4-semialdehyde + NADPH + H+ (R01775, EC 1.1.1.3). Catalysed by bifunctional aspartokinase / homoserine dehydrogenase 2: metL.
4. L-Homoserine <=> O-Phospho-L-homoserine. Reaction R01771.
5. O-Phospho-L-homoserine <=> L-Threonine. Reaction R01466.

[Ornithine-ammonia cycle (module M00978, partly present)]
1. Ammonia <=> L-Glutamine. ATP + L-Glutamate + Ammonia <=> ADP + Orthophosphate + L-Glutamine (R00253, EC 6.3.1.2). Catalysed by glutamine synthetase: glnA (SR900_03520).
2. L-Glutamine <=> Carbamoyl phosphate. 2 ATP + L-Glutamine + HCO3- + H2O <=> 2 ADP + Orthophosphate + L-Glutamate + Carbamoyl phosphate (R00575, EC 6.3.5.5). Catalysed by carbamoyl-phosphate synthase large subunit: carB (SR900_03020); carbamoyl-phosphate synthase small subunit: carA (SR900_03015).
3. Carbamoyl phosphate <=> L-Citrulline. Reaction R01398.
4. L-Citrulline <=> N-(L-Arginino)succinate. ATP + L-Citrulline + L-Aspartate <=> AMP + Diphosphate + N-(L-Arginino)succinate (R01954, EC 6.3.4.5). Catalysed by argininosuccinate synthase: SR900_11905.
5. N-(L-Arginino)succinate <=> L-Arginine. N-(L-Arginino)succinate <=> Fumarate + L-Arginine (R01086, EC 4.3.2.1). Catalysed by argininosuccinate lyase: argH (SR900_11885).
6. L-Arginine <=> CO2 + Ammonia. Reaction R13308.

[Phenylalanine biosynthesis, chorismate => phenylpyruvate => phenylalanine (module M00024, partly present)]
1. Chorismate <=> Prephenate (R01715, EC 5.4.99.5). Catalysed by chorismate mutase: SR900_07470; chorismate mutase / prephenate dehydratase: pheA (SR900_06810).
2. Prephenate <=> Phenylpyruvate. Prephenate <=> Phenylpyruvate + H2O + CO2 (R01373, EC 4.2.1.51). Catalysed by chorismate mutase / prephenate dehydratase: pheA.
3. Phenylpyruvate <=> L-Phenylalanine. L-Phenylalanine + 2-Oxoglutarate <=> Phenylpyruvate + L-Glutamate (R00694, EC 2.6.1.1, 2.6.1.9). Catalysed by aspartate aminotransferase: SR900_10115; histidinol-phosphate aminotransferase: hisC, SR900_10370.

[C10-C20 isoprenoid biosynthesis, bacteria (module M00364, partly present)]
1. Dimethylallyl diphosphate + Isopentenyl diphosphate <=> Geranyl diphosphate. Dimethylallyl diphosphate + Isopentenyl diphosphate <=> Diphosphate + Geranyl diphosphate (R01658, EC 2.5.1.1). Catalysed by farnesyl diphosphate synthase: SR900_12190.
2. Geranyl diphosphate + Isopentenyl diphosphate <=> trans,trans-Farnesyl diphosphate. Geranyl diphosphate + Isopentenyl diphosphate <=> Diphosphate + trans,trans-Farnesyl diphosphate (R02003, EC 2.5.1.10). Catalysed by farnesyl diphosphate synthase: SR900_12190.
3. trans,trans-Farnesyl diphosphate + Isopentenyl diphosphate <=> Geranylgeranyl diphosphate. Reaction R02061.

[Further reactions]
3-Oxo-OPC8-CoA <=> OPC6-CoA. OPC6-CoA + Acetyl-CoA <=> CoA + 3-Oxo-OPC8-CoA (R07891, EC 2.3.1.16). Catalysed by acetyl-CoA acyltransferase: fadA (SR900_01745), fadI (SR900_04955).
3-Oxo-OPC6-CoA <=> OPC4-CoA. OPC4-CoA + Acetyl-CoA <=> CoA + 3-Oxo-OPC6-CoA (R07895, EC 2.3.1.16). Catalysed by acetyl-CoA acyltransferase: fadA, fadI.
3-Oxo-OPC4-CoA <=> (+)-7-Isojasmonic acid CoA. (+)-7-Isojasmonic acid CoA + Acetyl-CoA <=> CoA + 3-Oxo-OPC4-CoA (R07899, EC 2.3.1.16). Catalysed by acetyl-CoA acyltransferase: fadA, fadI.
Acetyl-CoA <=> Acetoacetyl-CoA. 2 Acetyl-CoA <=> CoA + Acetoacetyl-CoA (R00238, EC 2.3.1.16, 2.3.1.9). Catalysed by acetyl-CoA C-acetyltransferase: SR900_09250; acetyl-CoA acyltransferase: fadA, fadI.
trans-Anhydromevalonate 5-phosphate <=> Isopentenyl phosphate. trans-Anhydromevalonate 5-phosphate <=> Isopentenyl phosphate + CO2 (R12895, EC 4.1.1.126). Catalysed by flavin prenyltransferase: SR900_11610.
2-Phosphoglycolate <=> Glycolate. 2-Phosphoglycolate + H2O <=> Glycolate + Orthophosphate (R01334, EC 3.1.3.18). Catalysed by phosphoglycolate phosphatase: SR900_08695.
Glycine <=> L-Serine. 5,10-Methylenetetrahydrofolate + Glycine + H2O <=> Tetrahydrofolate + L-Serine (R00945, EC 2.1.2.1). Catalysed by glycine hydroxymethyltransferase: glyA (SR900_12245).
Hydroxypyruvate <=> D-Glycerate. D-Glycerate + NAD+ <=> Hydroxypyruvate + NADH + H+ (R01388, EC 1.1.1.29). Catalysed by glycerate dehydrogenase: SR900_01200.
Glycine <=> Ammonia. Glycine + Tetrahydrofolate + NAD+ <=> 5,10-Methylenetetrahydrofolate + Ammonia + CO2 + NADH + H+ (R01221, EC 1.4.1.27). Catalysed by glycine cleavage system P protein (glycine dehydrogenase): gcvP (SR900_02670); dihydrolipoyl dehydrogenase: lpdA (SR900_11060); glycine cleavage system T protein (aminomethyltransferase): gcvT (SR900_02660); glycine cleavage system H protein: gcvH (SR900_02665).
1,4-Dihydroxy-2-naphthoate + all-trans-Polyprenyl diphosphate <=> Demethylmenaquinol. all-trans-Polyprenyl diphosphate + 1,4-Dihydroxy-2-naphthoate <=> Demethylmenaquinol + Diphosphate + CO2 (R10757, EC 2.5.1.74). Catalysed by 1,4-dihydroxy-2-naphthoate polyprenyltransferase: SR900_05875.
Demethylmenaquinol <=> Menaquinol. Demethylmenaquinol + S-Adenosyl-L-methionine <=> Menaquinol + S-Adenosyl-L-homocysteine (R09736, EC 2.1.1.163). Catalysed by demethylmenaquinone methyltransferase / 2-methoxy-6-polyprenyl-1,4-benzoquinol methylase: ubiE.
D-Mannose 6-phosphate <=> D-Mannose 1-phosphate (R01818, EC 5.4.2.8). Catalysed by phosphomannomutase / phosphoglucomutase: SR900_03850.
Indoleglycerol phosphate <=> Indole. Indoleglycerol phosphate <=> Indole + D-Glyceraldehyde 3-phosphate (R02340, EC 4.2.1.20). Catalysed by tryptophan synthase alpha chain: trpA; tryptophan synthase beta chain: trpB.
L-Methionine <=> S-Adenosyl-L-methionine. Orthophosphate + Diphosphate + S-Adenosyl-L-methionine <=> ATP + L-Methionine + H2O (R00177, EC 2.5.1.6). Catalysed by S-adenosylmethionine synthetase: metK (SR900_00885).
3-Methyl-2-oxobutanoic acid <=> 2-Dehydropantoate. 5,10-Methylenetetrahydrofolate + 3-Methyl-2-oxobutanoic acid + H2O <=> Tetrahydrofolate + 2-Dehydropantoate (R01226, EC 2.1.2.11). Catalysed by 3-methyl-2-oxobutanoate hydroxymethyltransferase: panB (SR900_00325).
(R)-Pantoate + beta-Alanine <=> Pantothenate. ATP + (R)-Pantoate + beta-Alanine <=> AMP + Diphosphate + Pantothenate (R02473, EC 6.3.2.1). Catalysed by pantoate--beta-alanine ligase: panC (SR900_00330).
L-Arogenate <=> L-Phenylalanine. L-Arogenate <=> L-Phenylalanine + H2O + CO2 (R00691, EC 4.2.1.51). Catalysed by chorismate mutase / prephenate dehydratase: pheA.
L-Glutamate + L-Cysteine => gamma-L-Glutamyl-L-cysteine. ATP + L-Glutamate + L-Cysteine <=> ADP + Orthophosphate + gamma-L-Glutamyl-L-cysteine (R00894, EC 6.3.2.2). Catalysed by glutamate---cysteine ligase: gshA (SR900_10545).
L-Histidine => Hercynine. L-Histidine + 3 S-Adenosyl-L-methionine + H+ <=> Hercynine + 3 S-Adenosyl-L-homocysteine (R01169, EC 2.1.1.44). Catalysed by L-histidine Nalpha-methyltransferase: egtD (SR900_08355).
trans,trans-Farnesyl diphosphate <=> di-trans,poly-cis-Undecaprenyl diphosphate. trans,trans-Farnesyl diphosphate + 8 Isopentenyl diphosphate <=> di-trans,poly-cis-Undecaprenyl diphosphate + 8 Diphosphate (R06447, EC 2.5.1.31). Catalysed by undecaprenyl diphosphate synthase: SR900_05330.
